A KEGG organism pathway
Organism: Exiguobacterium alkaliphilum (Prokaryotes > Bacteria > Bacilli > Exiguobacterium) (part 6 of 6)
Derived from the reference map by orthology, which does not show that the pathway is active here.

Further reactions:
  myo-Inositol 4-phosphate <=> myo-Inositol. myo-Inositol 4-phosphate + H2O <=> myo-Inositol + Orthophosphate (R01186, EC 3.1.3.25). Catalysed by myo-inositol-1(or 4)-monophosphatase: KB235_11455.
  Glycerone <=> Glycerone phosphate. Phosphoenolpyruvate + Glycerone <=> Pyruvate + Glycerone phosphate (R01012, EC 2.7.1.121). Catalysed by phosphoenolpyruvate---glycerone phosphotransferase subunit DhaK: dhaK (KB235_06860); phosphoenolpyruvate---glycerone phosphotransferase subunit DhaL: dhaL (KB235_06855); phosphoenolpyruvate---glycerone phosphotransferase subunit DhaM: KB235_06850.
  Glycerone <=> Glycerol. Glycerol + NAD+ <=> Glycerone + NADH + H+ (R01034, EC 1.1.1.6). Catalysed by glycerol dehydrogenase: KB235_01000.
  Putrescine <=> 4-Aminobutyraldehyde. Putrescine + Oxygen + H2O <=> 4-Aminobutyraldehyde + Ammonia + Hydrogen peroxide (R01151, EC 1.4.3.10). Catalysed by putrescine oxidase: KB235_14745.
  4-Aminobutyraldehyde <=> 4-Aminobutanoate. 4-Aminobutyraldehyde + NADP+ + H2O <=> 4-Aminobutanoate + NADPH + H+ (R01986, EC 1.2.1.3). Catalysed by aldehyde dehydrogenase (NAD+): KB235_13785.
  4-Aminobutyraldehyde <=> 4-Aminobutanoate. 4-Aminobutyraldehyde + NAD+ + H2O <=> 4-Aminobutanoate + NADH + H+ (R02549, EC 1.2.1.3). Catalysed by aldehyde dehydrogenase (NAD+): KB235_13785.
  Putrescine <=> N-Acetylputrescine. Acetyl-CoA + Putrescine <=> CoA + N-Acetylputrescine (R01154, EC 2.3.1.57). Catalysed by diamine N-acetyltransferase: KB235_02675.
  5-Hydroxy-N-formylkynurenine <=> 5-Hydroxykynurenine. 5-Hydroxy-N-formylkynurenine + H2O <=> 5-Hydroxykynurenine + Formate (R04911, EC 3.5.1.9). Catalysed by arylformamidase: kynB.
  3,4-Dihydroxymandelaldehyde <=> 3,4-Dihydroxyphenylethyleneglycol. 3,4-Dihydroxyphenylethyleneglycol + NAD+ <=> 3,4-Dihydroxymandelaldehyde + NADH + H+ (R04880, EC 1.1.1.1). Catalysed by S-(hydroxymethyl)glutathione dehydrogenase / alcohol dehydrogenase: KB235_12575; acetaldehyde dehydrogenase / alcohol dehydrogenase: adhE.
  L-Glutamate 5-semialdehyde <=> L-Glutamate. L-Glutamate 5-semialdehyde + NAD+ + H2O <=> L-Glutamate + NADH + H+ (R00245, EC 1.2.1.88). Catalysed by 1-pyrroline-5-carboxylate dehydrogenase: pruA.
  3'-Phosphoadenylyl sulfate <=> Adenylyl sulfate. 3'-Phosphoadenylyl sulfate + H2O <=> Adenylyl sulfate + Orthophosphate (R00508, EC 3.1.3.7). Catalysed by bifunctional oligoribonuclease and PAP phosphatase NrnA: KB235_07055.
  Galactitol <=> Galactitol 1-phosphate. Galactitol + Protein N(pi)-phospho-L-histidine <=> Galactitol 1-phosphate + Protein histidine (R05570, EC 2.7.1.200). Catalysed by galactitol PTS system EIIA component: KB235_13010.
  Lactose <=> Lactose 6'-phosphate. Protein N(pi)-phospho-L-histidine + Lactose <=> Protein histidine + Lactose 6'-phosphate (R04393, EC 2.7.1.207). Catalysed by lactose PTS system EIIA component: KB235_15120; lactose PTS system EIICB component: KB235_15115.
  D-Galactose 6-phosphate <=> D-Tagatose 6-phosphate (R03240, EC 5.3.1.26). Catalysed by galactose-6-phosphate isomerase: lacA (KB235_15130), lacB (KB235_15135).
  Raffinose <=> Sucrose. Raffinose + H2O <=> D-Galactose + Sucrose (R01103, EC 3.2.1.22). Catalysed by alpha-galactosidase: KB235_04350.
  Raffinose <=> Melibiose. Raffinose + H2O <=> Melibiose + D-Fructose (R02410, EC 3.2.1.26). Catalysed by beta-fructofuranosidase: KB235_04170, KB235_09665.
  Melibiose <=> D-Glucose. Melibiose + H2O <=> D-Galactose + D-Glucose (R01101, EC 3.2.1.22). Catalysed by alpha-galactosidase: KB235_04350.
  Stachyose <=> D-Gal alpha 1->6D-Gal alpha 1->6D-Glucose. Stachyose + H2O <=> D-Gal alpha 1->6D-Gal alpha 1->6D-Glucose + D-Fructose (R03635, EC 3.2.1.26). Catalysed by beta-fructofuranosidase: KB235_04170, KB235_09665.
  D-Gal alpha 1->6D-Gal alpha 1->6D-Glucose <=> D-Galactose. D-Gal alpha 1->6D-Gal alpha 1->6D-Glucose + H2O <=> D-Galactose + Melibiose (R05549, EC 3.2.1.22). Catalysed by alpha-galactosidase: KB235_04350.
  Raffinose <=> Stachyose. Stachyose + H2O <=> Raffinose + D-Galactose (R03634, EC 3.2.1.22). Catalysed by alpha-galactosidase: KB235_04350.
  sn-Glycerol 3-phosphate <=> Glycerone phosphate. sn-Glycerol 3-phosphate + NAD+ <=> Glycerone phosphate + NADH + H+ (R00842, EC 1.1.1.94). Catalysed by glycerol-3-phosphate dehydrogenase (NAD(P)+): KB235_10475.
  sn-Glycerol 3-phosphate <=> Glycerone phosphate. sn-Glycerol 3-phosphate + NADP+ <=> Glycerone phosphate + NADPH + H+ (R00844, EC 1.1.1.94). Catalysed by glycerol-3-phosphate dehydrogenase (NAD(P)+): KB235_10475.
  sn-Glycerol 3-phosphate <=> Glycerol. ATP + Glycerol <=> ADP + sn-Glycerol 3-phosphate (R00847, EC 2.7.1.30). Catalysed by glycerol kinase: glpK (KB235_06100).
  sn-Glycerol 3-phosphate <=> Glycerone phosphate. sn-Glycerol 3-phosphate + FAD <=> Glycerone phosphate + FADH2 (R00848, EC 1.1.5.3). Catalysed by glycerol-3-phosphate dehydrogenase: KB235_03775.
  sn-Glycerol 3-phosphate <=> 1-Acyl-sn-glycerol 3-phosphate. Acyl phosphate + sn-Glycerol 3-phosphate <=> 1-Acyl-sn-glycerol 3-phosphate + Orthophosphate (R12241, EC 2.3.1.275). Catalysed by acyl phosphate:glycerol-3-phosphate acyltransferase: plsY (KB235_08505).
  1,2-Diacyl-sn-glycerol <=> Phosphatidate. ATP + 1,2-Diacyl-sn-glycerol <=> ADP + Phosphatidate (R02240, EC 2.7.1.107). Catalysed by diacylglycerol kinase (ATP): KB235_05595.
  Diglucosyldiacylglycerol <=> Glycerophosphoglycoglycerolipid. Phosphatidylglycerol + Diglucosyldiacylglycerol <=> 1,2-Diacyl-sn-glycerol + Glycerophosphoglycoglycerolipid (R05081, EC 2.7.8.20). Catalysed by lipoteichoic acid synthase: KB235_02665, KB235_07700, KB235_12695.
  alpha-Kojibiosyldiacylglycerol <=> Glycerophosphoglycoglycerolipid. Phosphatidylglycerol + alpha-Kojibiosyldiacylglycerol <=> 1,2-Diacyl-sn-glycerol + Glycerophosphoglycoglycerolipid (R10849, EC 2.7.8.20). Catalysed by lipoteichoic acid synthase: KB235_02665, KB235_07700, KB235_12695.
  N-Acetyl-D-glucosamine 6-phosphate <=> D-Glucosamine 6-phosphate. N-Acetyl-D-glucosamine 6-phosphate + H2O <=> D-Glucosamine 6-phosphate + Acetate (R02059, EC 3.5.1.25). Catalysed by N-acetylglucosamine-6-phosphate deacetylase: nagA (KB235_14225).
  N-Acetyl-D-glucosamine 6-phosphate <=> N-Acetylmuramic acid 6-phosphate. (R)-Lactate + N-Acetyl-D-glucosamine 6-phosphate <=> N-Acetylmuramic acid 6-phosphate + H2O (R08555, EC 4.2.1.126). Catalysed by N-acetylmuramic acid 6-phosphate etherase: murQ (KB235_03575).
  3-(Methylthio)propanoate <=> 1,2-Dihydroxy-5-(methylthio)pent-1-en-3-one. 1,2-Dihydroxy-5-(methylthio)pent-1-en-3-one + Oxygen <=> 3-(Methylthio)propanoate + Formate + CO (R07363, EC 1.13.11.53). Catalysed by 1,2-dihydroxy-3-keto-5-methylthiopentene dioxygenase: KB235_03350.
  Lactosylceramide <=> Globotriaosylceramide. H2O + Globotriaosylceramide <=> D-Galactose + Lactosylceramide (R05961, EC 3.2.1.22). Catalysed by alpha-galactosidase: KB235_04350.
  CDP-diacylglycerol <=> Phosphatidylglycerophosphate. CDP-diacylglycerol + sn-Glycerol 3-phosphate <=> CMP + Phosphatidylglycerophosphate (R01801, EC 2.7.8.5). Catalysed by CDP-diacylglycerol---glycerol-3-phosphate 3-phosphatidyltransferase: pgsA (KB235_08285).
  Cardiolipin <=> Phosphatidylglycerol. 2 Phosphatidylglycerol <=> Cardiolipin + Glycerol (R07390, EC 2.7.8.-). Catalysed by cardiolipin synthase A/B: cls (KB235_03605), cls (KB235_09125), cls (KB235_09765), cls (KB235_11700).
  D-Glucose 6-phosphate <=> D-Glucose. ATP + D-Glucose <=> ADP + D-Glucose 6-phosphate (R00299, EC 2.7.1.2). Catalysed by glucokinase: KB235_07695.
  D-Glucose 6-phosphate <=> D-Fructose 6-phosphate (R00771, EC 5.3.1.9). Catalysed by glucose-6-phosphate isomerase: KB235_06715.
  Cys-Gly <=> Glycine + L-Cysteine. Cys-Gly + H2O <=> L-Cysteine + Glycine (R00899, EC 3.4.11.1). Catalysed by leucyl aminopeptidase: KB235_06630.
  R-S-Cysteinylglycine <=> S-Substituted L-cysteine. R-S-Cysteinylglycine + H2O <=> S-Substituted L-cysteine + Glycine (R04951, EC 3.4.11.1). Catalysed by leucyl aminopeptidase: KB235_06630.
  Glutathione disulfide <=> Glutathione. 2 Glutathione + NADP+ <=> Glutathione disulfide + NADPH + H+ (R00115, EC 1.8.1.7). Catalysed by glutathione reductase (NADPH): KB235_12335, KB235_15205.
  Glutathione disulfide <=> Glutathione. Hydrogen peroxide + 2 Glutathione <=> Glutathione disulfide + 2 H2O (R00274, EC 1.11.1.9). Catalysed by glutathione peroxidase: KB235_12535.
  L-Asparagine <=> L-Aspartate. ATP + L-Aspartate + Ammonia <=> AMP + Diphosphate + L-Asparagine (R00483, EC 6.3.1.1). Catalysed by aspartate--ammonia ligase: KB235_13845.
  L-Asparagine <=> L-Aspartate. L-Asparagine + H2O <=> L-Aspartate + Ammonia (R00485, EC 3.5.1.1). Catalysed by L-asparaginase: KB235_10510.
  ITP <=> IMP. ITP + H2O <=> IMP + Diphosphate (R00720, EC 3.6.1.66). Catalysed by XTP/dITP diphosphohydrolase: KB235_12285.
  ITP <=> IDP. ATP + IDP <=> ADP + ITP (R00722, EC 2.7.4.6). Catalysed by nucleoside-diphosphate kinase: ndk.
  Ethanol <=> Acetaldehyde. Ethanol + NAD+ <=> Acetaldehyde + NADH + H+ (R00754, EC 1.1.1.1). Catalysed by S-(hydroxymethyl)glutathione dehydrogenase / alcohol dehydrogenase: KB235_12575; acetaldehyde dehydrogenase / alcohol dehydrogenase: adhE.
  D-Ribose <=> D-Ribose 5-phosphate. ATP + D-Ribose <=> ADP + D-Ribose 5-phosphate (R01051, EC 2.7.1.15). Catalysed by ribokinase: rbsK (KB235_02980).
  ADP-ribose <=> D-Ribose 5-phosphate. ADP-ribose + H2O <=> AMP + D-Ribose 5-phosphate (R01054, EC 3.6.1.13, 3.6.1.-). Catalysed by ADP-ribose diphosphatase: KB235_08150.
  Butanal <=> Butanoyl-CoA. Butanal + CoA + NAD+ <=> Butanoyl-CoA + NADH + H+ (R01172, EC 1.2.1.10). Catalysed by acetaldehyde dehydrogenase / alcohol dehydrogenase: adhE.
  Butanoylphosphate <=> Butanoyl-CoA. Butanoyl-CoA + Orthophosphate <=> CoA + Butanoylphosphate (R01174, EC 2.3.1.19). Catalysed by phosphate butyryltransferase: yqiS (KB235_07895).
  Acyl-[acyl-carrier protein] <=> trans-2,3-Dehydroacyl-[acyl-carrier protein]. Acyl-[acyl-carrier protein] + NADP+ <=> trans-2,3-Dehydroacyl-[acyl-carrier protein] + NADPH + H+ (R01404, EC 1.3.1.10). Catalysed by enoyl-[acyl-carrier protein] reductase I: fabI.
  Cob(I)alamin <=> Cobamide coenzyme. ATP + Cob(I)alamin <=> Triphosphate + Cobamide coenzyme (R01492, EC 2.5.1.17). Catalysed by cob(I)alamin adenosyltransferase: KB235_08255.
  Deoxycytidine <=> dCMP. dCMP + H2O <=> Deoxycytidine + Orthophosphate (R01664, EC 3.1.3.5). Catalysed by 5'-nucleotidase: KB235_06505.
  Deoxycytidine <=> dCMP. ATP + Deoxycytidine <=> ADP + dCMP (R01666, EC 2.7.1.74). Catalysed by deoxyadenosine/deoxycytidine kinase: KB235_01800.
  Butanoylphosphate <=> Butanoic acid. ATP + Butanoic acid <=> ADP + Butanoylphosphate (R01688, EC 2.7.2.7). Catalysed by butyrate kinase: buk (KB235_07905).
  (R)-S-Lactoylglutathione <=> (R)-Lactate. (R)-S-Lactoylglutathione + H2O <=> Glutathione + (R)-Lactate (R01736, EC 3.1.2.6). Catalysed by hydroxyacylglutathione hydrolase: KB235_07710, KB235_12720, KB235_13900.
  Imidazole-4-acetaldehyde <=> Imidazole-4-acetate. Imidazole-4-acetaldehyde + NAD+ + H2O <=> Imidazole-4-acetate + NADH + H+ (R04065, EC 1.2.1.3). Catalysed by aldehyde dehydrogenase (NAD+): KB235_13785.
  (S)-Lactaldehyde <=> Methylglyoxal. (S)-Lactaldehyde + NADP+ <=> Methylglyoxal + NADPH + H+ (R02260, EC 1.1.1.283). Catalysed by methylglyoxal/glyoxal reductase: KB235_09875, KB235_12600.
  (S)-Lactaldehyde <=> Methylglyoxal. (S)-Lactaldehyde + NAD+ <=> Methylglyoxal + NADH + H+ (R10715, EC 1.1.1.6). Catalysed by glycerol dehydrogenase: KB235_01000.
  Nicotinamide-beta-riboside <=> Nicotinamide. Nicotinamide-beta-riboside + Orthophosphate <=> Nicotinamide + alpha-D-Ribose 1-phosphate (R02294, EC 2.4.2.1). Catalysed by purine-nucleoside phosphorylase: KB235_08190; purine-nucleoside phosphorylase: deoD.
  Nicotinamide-beta-riboside <=> Nicotinamide D-ribonucleotide. Nicotinamide D-ribonucleotide + H2O <=> Nicotinamide-beta-riboside + Orthophosphate (R02323, EC 3.1.3.5). Catalysed by 5'-nucleotidase: KB235_06505.
  Nicotinamide D-ribonucleotide <=> NAD+. ATP + Nicotinamide D-ribonucleotide <=> Diphosphate + NAD+ (R00137, EC 2.7.7.18). Catalysed by nicotinate-nucleotide adenylyltransferase: KB235_12765.
  Deoxycytidine <=> Deoxyuridine. Deoxycytidine + H2O <=> Deoxyuridine + Ammonia (R02485, EC 3.5.4.5). Catalysed by cytidine deaminase: KB235_04420, cdd.
  Deoxyuridine <=> dUMP. ATP + Deoxyuridine <=> ADP + dUMP (R02099, EC 2.7.1.21). Catalysed by thymidine kinase: KB235_03855.
  Deoxyuridine <=> dUMP. dUMP + H2O <=> Deoxyuridine + Orthophosphate (R02102, EC 3.1.3.5). Catalysed by 5'-nucleotidase: KB235_06505.
  Deoxyuridine <=> Uracil. Deoxyuridine + Orthophosphate <=> Uracil + 2-Deoxy-D-ribose 1-phosphate (R02484, EC 2.4.2.2, 2.4.2.1). Catalysed by pyrimidine-nucleoside phosphorylase: KB235_08195; purine-nucleoside phosphorylase: KB235_08190; purine-nucleoside phosphorylase: deoD.
  (R)-S-Lactoylglutathione <=> Methylglyoxal. (R)-S-Lactoylglutathione <=> Glutathione + Methylglyoxal (R02530, EC 4.4.1.5). Catalysed by lactoylglutathione lyase: KB235_08165.
  beta-D-Fructose 6-phosphate <=> alpha-D-Glucose 6-phosphate. alpha-D-Glucose 6-phosphate <=> beta-D-Fructose 6-phosphate (R02740, EC 5.3.1.9). Catalysed by glucose-6-phosphate isomerase: KB235_06715.
  2-Deoxy-D-ribose 1-phosphate <=> 2-Deoxy-D-ribose 5-phosphate (R02749, EC 5.4.2.7). Catalysed by phosphopentomutase: deoB.
  2-Deoxy-D-ribose 5-phosphate <=> D-Glyceraldehyde 3-phosphate. 2-Deoxy-D-ribose 5-phosphate <=> D-Glyceraldehyde 3-phosphate + Acetaldehyde (R01066, EC 4.1.2.4). Catalysed by deoxyribose-phosphate aldolase: deoC (KB235_07405).
  2-Deoxy-D-ribose 5-phosphate <=> Deoxyribose. 2-Deoxy-D-ribose 5-phosphate + ADP <=> Deoxyribose + ATP (R02750, EC 2.7.1.15). Catalysed by ribokinase: rbsK.
  3-Oxoacyl-[acyl-carrier protein] <=> (3R)-3-Hydroxyacyl-[acyl-carrier protein]. (3R)-3-Hydroxyacyl-[acyl-carrier protein] + NADP+ <=> 3-Oxoacyl-[acyl-carrier protein] + NADPH + H+ (R02767, EC 1.1.1.100). Catalysed by 3-oxoacyl-[acyl-carrier protein] reductase: KB235_04030, KB235_07030, KB235_08270, fabG.
  (3R)-3-Hydroxyacyl-[acyl-carrier protein] <=> trans-2,3-Dehydroacyl-[acyl-carrier protein]. (3R)-3-Hydroxyacyl-[acyl-carrier protein] <=> trans-2,3-Dehydroacyl-[acyl-carrier protein] + H2O (R10208, EC 4.2.1.59). Catalysed by 3-hydroxyacyl-[acyl-carrier-protein] dehydratase: fabZ.
  UDP-N-acetylmuramoyl-L-alanine <=> UDP-N-acetylmuramoyl-L-alanyl-D-glutamate. ATP + UDP-N-acetylmuramoyl-L-alanine + D-Glutamate <=> ADP + Orthophosphate + UDP-N-acetylmuramoyl-L-alanyl-D-glutamate (R02783, EC 6.3.2.9). Catalysed by UDP-N-acetylmuramoylalanine--D-glutamate ligase: KB235_11245.
  UDP-N-acetylmuramoyl-L-alanyl-gamma-D-glutamyl-L-lysine <=> UDPMurNAc(oyl-L-Ala-D-gamma-Glu-L-Lys-D-Ala-D-Ala). ATP + UDP-N-acetylmuramoyl-L-alanyl-gamma-D-glutamyl-L-lysine + D-Alanyl-D-alanine <=> ADP + Orthophosphate + UDPMurNAc(oyl-L-Ala-D-gamma-Glu-L-Lys-D-Ala-D-Ala) (R04573, EC 6.3.2.10). Catalysed by UDP-N-acetylmuramoyl-tripeptide--D-alanyl-D-alanine ligase: KB235_11255.
  UDPMurNAc(oyl-L-Ala-D-gamma-Glu-L-Lys-D-Ala-D-Ala) <=> MurAc(oyl-L-Ala-D-gamma-Glu-L-Lys-D-Ala-D-Ala)-diphospho-undecaprenol. UDPMurNAc(oyl-L-Ala-D-gamma-Glu-L-Lys-D-Ala-D-Ala) + di-trans,poly-cis-Undecaprenyl phosphate <=> UMP + MurAc(oyl-L-Ala-D-gamma-Glu-L-Lys-D-Ala-D-Ala)-diphospho-undecaprenol (R05629, EC 2.7.8.13). Catalysed by phospho-N-acetylmuramoyl-pentapeptide-transferase: KB235_11250.
  MurAc(oyl-L-Ala-D-gamma-Glu-L-Lys-D-Ala-D-Ala)-diphospho-undecaprenol <=> Undecaprenyl-diphospho-N-acetylmuramoyl-(N-acetylglucosamine)-L-alanyl-gamma-D-glutamyl-L-lysyl-D-alanyl-D-alanine. MurAc(oyl-L-Ala-D-gamma-Glu-L-Lys-D-Ala-D-Ala)-diphospho-undecaprenol + UDP-N-acetyl-alpha-D-glucosamine <=> Undecaprenyl-diphospho-N-acetylmuramoyl-(N-acetylglucosamine)-L-alanyl-gamma-D-glutamyl-L-lysyl-D-alanyl-D-alanine + UDP (R05662, EC 2.4.1.227). Catalysed by UDP-N-acetylglucosamine--N-acetylmuramyl-(pentapeptide) pyrophosphoryl-undecaprenol N-acetylglucosamine transferase: murG.
  Undecaprenyl-diphospho-N-acetylmuramoyl-(N-acetylglucosamine)-L-alanyl-D-isoglutaminyl-L-lysyl-D-alanyl-D-alanine <=> Undecaprenyl-diphospho-N-acetylmuramoyl-(N-acetylglucosamine)-L-alanyl-D-isoglutaminyl-L-lysyl-(glycyl)-D-alanyl-D-alanine. Glycyl-tRNA(Gly) + Undecaprenyl-diphospho-N-acetylmuramoyl-(N-acetylglucosamine)-L-alanyl-D-isoglutaminyl-L-lysyl-D-alanyl-D-alanine <=> tRNA(Gly) + Undecaprenyl-diphospho-N-acetylmuramoyl-(N-acetylglucosamine)-L-alanyl-D-isoglutaminyl-L-lysyl-(glycyl)-D-alanyl-D-alanine (R08776, EC 2.3.2.16). Catalysed by peptidoglycan pentaglycine glycine transferase (the first glycine): KB235_10605.
  XTP <=> Xanthosine 5'-phosphate. XTP + H2O <=> Xanthosine 5'-phosphate + Diphosphate (R02720, EC 3.6.1.66). Catalysed by XTP/dITP diphosphohydrolase: KB235_12285.
  Pantetheine <=> Pantetheine 4'-phosphate. ATP + Pantetheine <=> ADP + Pantetheine 4'-phosphate (R02971, EC 2.7.1.33). Catalysed by type III pantothenate kinase: KB235_02100.
  3-Mercaptolactate <=> Mercaptopyruvate. 3-Mercaptolactate + NAD+ <=> Mercaptopyruvate + NADH + H+ (R03104, EC 1.1.1.27). Catalysed by L-lactate dehydrogenase: KB235_06475, KB235_07675.
  UDP-N-acetylmuramoyl-L-alanine <=> UDP-N-acetylmuramate. ATP + UDP-N-acetylmuramate + L-Alanine <=> ADP + Orthophosphate + UDP-N-acetylmuramoyl-L-alanine (R03193, EC 6.3.2.8). Catalysed by UDP-N-acetylmuramate--alanine ligase: KB235_06910.
  4-Trimethylammoniobutanal <=> 4-Trimethylammoniobutanoate. 4-Trimethylammoniobutanal + NAD+ + H2O <=> 4-Trimethylammoniobutanoate + NADH + H+ (R03283, EC 1.2.1.3). Catalysed by aldehyde dehydrogenase (NAD+): KB235_13785.
  2',3'-Cyclic AMP <=> 3'-AMP. 2',3'-Cyclic AMP + H2O <=> 3'-AMP (R03537, EC 3.1.4.16). Catalysed by 2',3'-cyclic-nucleotide 2'-phosphodiesterase: KB235_08305.
  2',3'-Cyclic UMP <=> 3'-UMP. 2',3'-Cyclic UMP + H2O <=> 3'-UMP (R03538, EC 3.1.4.16). Catalysed by 2',3'-cyclic-nucleotide 2'-phosphodiesterase: KB235_08305.
  Carbamate <=> Carbamoyl phosphate. ATP + Carbamate <=> ADP + Carbamoyl phosphate (R01395, EC 2.7.2.2, 6.3.5.5). Catalysed by carbamate kinase: arcC; carbamoyl-phosphate synthase large subunit: carB; carbamoyl-phosphate synthase small subunit: KB235_00125, KB235_11155.
  D-Allose 6-phosphate <=> D-Allulose 6-phosphate (R09030, EC 5.3.1.6). Catalysed by ribose 5-phosphate isomerase B: rpiB.
  L-Selenocysteine <=> L-Alanine + Hydrogen selenide. L-Selenocysteine + Reduced acceptor <=> Hydrogen selenide + L-Alanine + Acceptor (R03599, EC 4.4.1.16). Catalysed by cysteine desulfurase / selenocysteine lyase: KB235_06440.
  Phylloquinone <=> Phylloquinol. Phylloquinone + NADH + H+ <=> Phylloquinol + NAD+ (R03816, EC 1.6.5.2). Catalysed by NAD(P)H dehydrogenase (quinone): KB235_04300.
  Glutaminyl-tRNA <=> L-Glutamyl-tRNA(Gln). Glutaminyl-tRNA + L-Glutamate + Orthophosphate + ADP <=> L-Glutamyl-tRNA(Gln) + L-Glutamine + ATP + H2O (R03905, EC 6.3.5.7). Catalysed by aspartyl-tRNA(Asn)/glutamyl-tRNA(Gln) amidotransferase subunit A: gatA (KB235_05585); aspartyl-tRNA(Asn)/glutamyl-tRNA(Gln) amidotransferase subunit B: gatB (KB235_05590); aspartyl-tRNA(Asn)/glutamyl-tRNA(Gln) amidotransferase subunit C: gatC (KB235_05580).
  L-Glutamyl-tRNA(Gln) <=> L-Glutamate. ATP + L-Glutamate + tRNA(Gln) <=> AMP + Diphosphate + L-Glutamyl-tRNA(Gln) (R03651, EC 6.1.1.24). Catalysed by nondiscriminating glutamyl-tRNA synthetase: KB235_02210.
  2',3'-Cyclic CMP <=> 3'-CMP. 2',3'-Cyclic CMP + H2O <=> 3'-CMP (R03929, EC 3.1.4.16). Catalysed by 2',3'-cyclic-nucleotide 2'-phosphodiesterase: KB235_08305.
  alpha-D-Galactosyl-(1->4)-beta-D-galactosyl-(1->4)-beta-D-glucosyl-(1<->1)-ceramide <=> Lactosylceramide. alpha-D-Galactosyl-(1->4)-beta-D-galactosyl-(1->4)-beta-D-glucosyl-(1<->1)-ceramide + H2O <=> D-Galactose + Lactosylceramide (R03618, EC 3.2.1.22). Catalysed by alpha-galactosidase: KB235_04350.
  5-Hydroxyindoleacetaldehyde <=> 5-Hydroxyindoleacetate. 5-Hydroxyindoleacetaldehyde + NAD+ + H2O <=> 5-Hydroxyindoleacetate + H+ + NADH (R04903, EC 1.2.1.3). Catalysed by aldehyde dehydrogenase (NAD+): KB235_13785.
  L-Selenocystathionine <=> Selenohomocysteine. L-Selenocystathionine + H2O <=> Selenohomocysteine + Ammonia + Pyruvate (R04941, EC 4.4.1.13). Catalysed by cysteine-S-conjugate beta-lyase: KB235_09035.
  L-Selenomethionine <=> Selenomethionyl-tRNA(Met). ATP + L-Selenomethionine + tRNA(Met) <=> AMP + Diphosphate + Selenomethionyl-tRNA(Met) (R04773, EC 6.1.1.10). Catalysed by methionyl-tRNA synthetase: metG (KB235_01980).
  2',3'-Cyclic GMP <=> Guanosine 3'-phosphate. 2',3'-Cyclic GMP + H2O <=> Guanosine 3'-phosphate (R05135, EC 3.1.4.16). Catalysed by 2',3'-cyclic-nucleotide 2'-phosphodiesterase: KB235_08305.
  trans-3-Chloroacrylic acid <=> trans-3-Chloroallyl aldehyde. trans-3-Chloroallyl aldehyde + H2O <=> trans-3-Chloroacrylic acid + 2 H+ (R05237, EC 1.2.1.3). Catalysed by aldehyde dehydrogenase (NAD+): KB235_13785.
  trans-3-Chloroallyl aldehyde <=> trans-3-Chloro-2-propene-1-ol. trans-3-Chloro-2-propene-1-ol + NAD+ <=> trans-3-Chloroallyl aldehyde + NADH + H+ (R05233, EC 1.1.1.1). Catalysed by S-(hydroxymethyl)glutathione dehydrogenase / alcohol dehydrogenase: KB235_12575; acetaldehyde dehydrogenase / alcohol dehydrogenase: adhE.
  cis-3-Chloroacrylic acid <=> cis-3-Chloroallyl aldehyde. cis-3-Chloroallyl aldehyde + H2O <=> cis-3-Chloroacrylic acid + 2 H+ (R05238, EC 1.2.1.3). Catalysed by aldehyde dehydrogenase (NAD+): KB235_13785.
  cis-3-Chloroallyl aldehyde <=> cis-3-Chloro-2-propene-1-ol. cis-3-Chloro-2-propene-1-ol + NAD+ <=> cis-3-Chloroallyl aldehyde + NADH + H+ (R05234, EC 1.1.1.1). Catalysed by S-(hydroxymethyl)glutathione dehydrogenase / alcohol dehydrogenase: KB235_12575; acetaldehyde dehydrogenase / alcohol dehydrogenase: adhE.
  Chloroacetic acid <=> Chloroacetaldehyde. Chloroacetaldehyde + NAD+ + H2O <=> Chloroacetic acid + NADH + H+ (R05286, EC 1.2.1.3). Catalysed by aldehyde dehydrogenase (NAD+): KB235_13785.
  Chloroacetic acid <=> Glycolate. Chloroacetic acid + H2O <=> Glycolate + Hydrochloric acid (R05287, EC 3.8.1.2). Catalysed by 2-haloacid dehalogenase: KB235_02865, KB235_04395, KB235_15210.
  4-Chlorocatechol <=> 5-Chloro-2-hydroxymuconic semialdehyde. 4-Chlorocatechol + Oxygen <=> 5-Chloro-2-hydroxymuconic semialdehyde (R05406, EC 1.13.11.2). Catalysed by catechol 2,3-dioxygenase: KB235_00680.
  (R)-Lipoate <=> Lipoyl-AMP. ATP + (R)-Lipoate <=> Diphosphate + Lipoyl-AMP (R07770, EC 6.3.1.20). Catalysed by lipoate---protein ligase: KB235_13015.
  scyllo-Inositol <=> 2,4,6/3,5-Pentahydroxycyclohexanone. scyllo-Inositol + NADP+ <=> 2,4,6/3,5-Pentahydroxycyclohexanone + NADPH + H+ (R09954, EC 1.1.1.-). Catalysed by scyllo-inositol 2-dehydrogenase (NADP+): KB235_09260.
  Linamarin <=> Acetone cyanohydrin. Linamarin + H2O <=> Acetone cyanohydrin + beta-D-Glucose (R10040, EC 3.2.1.21). Catalysed by beta-glucosidase: KB235_01485.
  Maltose 6'-phosphate <=> Maltose. Maltose 6'-phosphate + H2O <=> Maltose + Orthophosphate (R10486, EC 3.1.3.90). Catalysed by maltose 6'-phosphate phosphatase: KB235_00550.
  Propane-1,2-diol <=> Hydroxyacetone. Propane-1,2-diol + NAD+ <=> Hydroxyacetone + NADH + H+ (R10717, EC 1.1.1.6). Catalysed by glycerol dehydrogenase: KB235_01000.
  (S)-2-Aminobutanoate <=> 2-Oxobutanoate. (S)-2-Aminobutanoate + 2-Oxoglutarate <=> 2-Oxobutanoate + L-Glutamate (R10991, EC 2.6.1.42). Catalysed by branched-chain amino acid aminotransferase: KB235_14170.
  (S)-2-Aminobutanoate <=> gamma-L-Glutamyl-L-2-aminobutyrate. ATP + L-Glutamate + (S)-2-Aminobutanoate <=> ADP + Orthophosphate + gamma-L-Glutamyl-L-2-aminobutyrate (R10993, EC 6.3.2.2). Catalysed by glutamate---cysteine ligase: gshAB.
  (R)-Lipoate <=> Enzyme N6-(lipoyl)lysine. ATP + (R)-Lipoate + [Lipoyl-carrier protein]-L-lysine <=> Protein N6-(lipoyl)lysine + AMP + Diphosphate (R11143, EC 6.3.1.20). Catalysed by lipoate---protein ligase: KB235_13015.
  Isomaltose <=> D-Glucose. Isomaltose + H2O <=> alpha-D-Glucose + D-Glucose (R01718, EC 3.2.1.10). Catalysed by oligo-1,6-glucosidase: KB235_00735, KB235_04210.
  Acyl-[acyl-carrier protein] <=> Acyl phosphate. Acyl-[acyl-carrier protein] + Orthophosphate <=> Acyl phosphate + Acyl-carrier protein (R12240, EC 2.3.1.274). Catalysed by phosphate acyltransferase: plsX (KB235_11010).
  (R)-Lipoate <=> Lipoylprotein. ATP + (R)-Lipoate + Glycine cleavage system H <=> Lipoylprotein + AMP + Diphosphate (R12433, EC 6.3.1.20). Catalysed by lipoate---protein ligase: KB235_13015.
  Dihydrolipoate <=> Dihydrolipoyl-AMP. ATP + Dihydrolipoate <=> Dihydrolipoyl-AMP + Diphosphate (R12434). Catalysed by lipoate---protein ligase: KB235_13015.
  Daidzin <=> Daidzein. Daidzin + H2O <=> Daidzein + beta-D-Glucose (R13051, EC 3.2.1.21). Catalysed by beta-glucosidase: KB235_01485.
  Acyl-[acyl-carrier protein] + Malonyl-[acyl-carrier protein] <=> 3-Oxoacyl-[acyl-carrier protein] + CO2 + Acyl-carrier protein (R02768, EC 2.3.1.179). Catalysed by 3-oxoacyl-[acyl-carrier-protein] synthase II: fabF.

Other genes on the map:
  atpB (KB235_03970): F0F1 ATP synthase subunit A [K02108]
  atpF (KB235_03980): F0F1 ATP synthase subunit B [K02109]
  atpE (KB235_03975): F0F1 ATP synthase subunit C [K02110]
  atpA (KB235_03990): F0F1 ATP synthase subunit alpha [K02111; EC 7.1.2.2, 7.2.2.1]
  atpD (KB235_04000): F0F1 ATP synthase subunit beta [K02112; EC 7.1.2.2, 7.2.2.1]
  KB235_03985: F0F1 ATP synthase subunit delta [K02113]
  KB235_04005: F0F1 ATP synthase subunit epsilon [K02114]
  KB235_03995: F0F1 ATP synthase subunit gamma [K02115]
  ctaD (KB235_11375): cytochrome c oxidase subunit I [K02274; EC 7.1.1.9]
  KB235_13765: b(o/a)3-type cytochrome-c oxidase subunit 1 [K02274; EC 7.1.1.9]
  coxB (KB235_11380): cytochrome c oxidase subunit II [K02275; EC 7.1.1.9]
  KB235_13770: cytochrome c oxidase subunit II [K02275; EC 7.1.1.9]
  KB235_11370: cytochrome c oxidase subunit 3 [K02276; EC 7.1.1.9]
  KB235_11365: cytochrome C oxidase subunit IV family protein [K02277; EC 7.1.1.9]
  nagB (KB235_14220): glucosamine-6-phosphate deaminase [K02564; EC 3.5.99.6]
  KB235_06965: penicillin-binding protein [K03693]
  KB235_06565: NAD(P)/FAD-dependent oxidoreductase [K03885; EC 1.6.5.9]
  KB235_06600: NAD(P)/FAD-dependent oxidoreductase [K03885; EC 1.6.5.9]
  KB235_09410: Rieske 2Fe-2S domain-containing protein [K03886; EC 7.1.1.8]
  KB235_10400: ubiquinol-cytochrome c reductase iron-sulfur subunit [K03886; EC 7.1.1.8]
  KB235_10395: cytochrome b6 [K03887; EC 7.1.1.8]
  KB235_10390: c-type cytochrome [K03888; EC 7.1.1.8]
  KB235_10285: penicillin-binding protein [K05366; EC 2.4.99.28, 3.4.16.4]
  KB235_01770: D-alanyl-D-alanine carboxypeptidase [K07258; EC 3.4.16.4]
  KB235_08870: serine hydrolase [K07258; EC 3.4.16.4]
  KB235_01015: M15 family metallopeptidase [K07260; EC 3.4.17.14]
  KB235_08500: M15 family metallopeptidase [K07260; EC 3.4.17.14]
  KB235_11260: PASTA domain-containing protein [K08724]
  crtI (KB235_12905): phytoene desaturase [K10210; EC 1.14.99.44]
  crtI (KB235_14645): phytoene desaturase [K10210; EC 1.14.99.44]
  KB235_00710: DoxX family membrane protein [K16937; EC 1.8.5.2]
  KB235_13190: penicillin-binding protein [K18770; EC 2.4.99.28, 3.4.16.4]
  KB235_07620: penicillin-binding protein 2 [K21465]

The pathway described above: Metabolic pathways - Exiguobacterium alkaliphilum
KEGG pathway eap01100

Modules complete in this genome:
  Cysteine biosynthesis, serine => cysteine (M00021)
  Shikimate pathway, phosphoenolpyruvate + erythrose-4P => chorismate (M00022)
  Tryptophan biosynthesis, chorismate => tryptophan (M00023)
  Riboflavin biosynthesis, plants and bacteria, GTP => riboflavin/FMN/FAD (M00125)
  Ornithine biosynthesis, glutamate => ornithine (M00028)
  De novo purine biosynthesis, PRPP + glutamine => IMP (M00048)
  Adenine ribonucleotide biosynthesis, IMP => ADP,ATP (M00049)
  Guanine ribonucleotide biosynthesis, IMP => GDP,GTP (M00050)
  Pyrimidine ribonucleotide biosynthesis, UMP => UDP/UTP,CDP/CTP (M00052)
  Deoxyribonucleotide biosynthesis, ADP/GDP/CDP/UDP => dATP/dGTP/dCTP/dUTP (M00053)
  Methionine salvage pathway (M00034)
  beta-Oxidation, acyl-CoA synthesis (M00086)
  Polyamine biosynthesis, arginine => agmatine => putrescine => spermidine (M00133)
  C1-unit interconversion, prokaryotes (M00140)
  Citrate cycle, first carbon oxidation, oxaloacetate => 2-oxoglutarate (M00010)
  Citrate cycle, second carbon oxidation, 2-oxoglutarate => oxaloacetate (M00011)
  Glyoxylate cycle (M00012)
  Glycolysis, core module involving three-carbon compounds (M00002)
  PRPP biosynthesis, ribose-5P => PRPP (M00005)
  NAD biosynthesis, aspartate => quinolinate => NAD (M00115)
  Pantothenate biosynthesis, valine/L-aspartate => pantothenate (M00119)
  Pentose phosphate pathway, non-oxidative phase, fructose-6P => ribose-5P (M00007)
  Citrate cycle (TCA cycle, Krebs cycle) (M00009)
  Coenzyme A biosynthesis, pantothenate => CoA (M00120)
  Cytochrome bc1 complex respiratory unit (M00151)
  Cytochrome c oxidase, prokaryotes (M00155)
  UDP-Glc biosynthesis, Glc => UDP-Glc (M00549)
  Glycine cleavage system (M00621)
  Galactose degradation, Leloir pathway, galactose => alpha-D-glucose-1P (M00632)
  UDP-Gal biosynthesis, Gal => UDP-Gal (M00554)
  F-type ATPase, prokaryotes and chloroplasts (M00157)
  Phosphate acetyltransferase-acetate kinase pathway, acetyl-CoA => acetate (M00579)
  Fatty acid biosynthesis, initiation (M00082)
  Fatty acid biosynthesis, elongation (M00083)
  Pyruvate oxidation, pyruvate => acetyl-CoA (M00307)
  Cysteine biosynthesis, methionine => cysteine (M00609)
  Phosphatidylethanolamine (PE) biosynthesis, PA => PS => PE (M00093)
  Arginine biosynthesis, ornithine => arginine (M00844)
  Glycogen biosynthesis, glucose-1P => glycogen/starch (M00854)
  Lipoic acid biosynthesis, animals and bacteria, octanoyl-ACP => dihydrolipoyl-H => dihydrolipoyl-E2 (M00883)
  UDP-L-FucNAc biosynthesis, UDP-GlcNAc => UDP-L-FucNAc (M00923)
  Proline degradation, proline => glutamate (M00970)
  Proline metabolism (M00972)
  Heme biosynthesis, bacteria, glutamyl-tRNA => coproporphyrin III => heme (M00926)
  UDP-GlcNAc biosynthesis, prokaryotes, Fru-6P => UDP-GlcNAc (M00909)
  Pyridoxal phosphate biosynthesis, R5P + glyceraldehyde-3P + glutamine => pyridoxal-P (M00916)
  Thiamine salvage pathway, HMP/HET => TMP (M00899)
  UDP-MurNAc biosynthesis, Fru-6P => UDP-MurNAc (M00995)
  PreQ1 biosynthesis, GTP => 7-Aminomethyl-7-deazaguanine (M00988)
  UDP-GlcA/GalA biosynthesis, UDP-Glc => UDP-GlcA => UDP-GalA (M00999)
  UDP-ManNAcA biosynthesis, UDP-GlcNAc => UDP-ManNAcA (M01014)
